# Cardiolipin Biosynthesis CL(16:0/14:0/20:5(5Z,8Z,11Z,14Z,17Z)/20:5(5Z,8Z,11Z,14Z,17Z)) (SMP0205809)

Organism: Homo sapiens
Category: Metabolite Pathway / Metabolic

## Summary
Cardiolipin (CL) is an important component of the inner mitochondrial membrane where it constitutes about 20% of the total lipid composition. It is essential for the optimal function of numerous enzymes that are involved in mitochondrial energy metabolism (Wikipedia). Cardiolipin biosynthesis occurs mainly in the mitochondria, but there also exists an alternative synthesis route for CDP-diacylglycerol that takes place in the endoplasmic reticulum. This second route may supplement this pathway. All membrane-localized enzymes are coloured dark green in the image. First, dihydroxyacetone phosphate (or glycerone phosphate) from glycolysis is used by the cytosolic enzyme glycerol-3-phosphate dehydrogenase [NAD(+)] to synthesize sn-glycerol 3-phosphate. Second, the mitochondrial outer membrane enzyme glycerol-3-phosphate acyltransferase esterifies an acyl-group to the sn-1 position of sn-glycerol 3-phosphate to form 1-acyl-sn-glycerol 3-phosphate (lysophosphatidic acid or LPA). Third, the enzyme 1-acyl-sn-glycerol-3-phosphate acyltransferase converts LPA into phosphatidic acid (PA or 1,2-diacyl-sn-glycerol 3-phosphate) by esterifying an acyl-group to the sn-2 position of the glycerol backbone. PA is then transferred to the inner mitochondrial membrane to continue cardiolipin synthesis. Fourth, magnesium-dependent phosphatidate cytidylyltransferase catalyzes the conversion of PA into CDP-diacylglycerol. Fifth, CDP-diacylglycerol--glycerol-3-phosphate 3-phosphatidyltransferase synthesizes phosphatidylglycerophosphate (PGP). Sixth, phosphatidylglycerophosphatase and protein-tyrosine phosphatase dephosphorylates PGP to form phosphatidylglycerol (PG). Last, cardiolipin synthase catalyzes the synthesis of cardiolipin by transferring a phosphatidyl group from a second CDP-diacylglycerol to PG. It requires a divalent metal cation cofactor.

## Reactions among these elements
1. Dihydroxyacetone phosphate + NADH => Glycerol 3-phosphate + NAD; catalysed by Glycerol-3-phosphate dehydrogenase [NAD(+)], cytoplasmic (GPD1)

## Proteins
Glycerol-3-phosphate dehydrogenase [NAD(+)], cytoplasmic (GPD1, P21695); 1-Acyl-sn-glycerol-3-phosphate acyltransferase epsilon (AGPAT5, Q9NUQ2); Phosphatidate cytidylyltransferase 2 (CDS2, O95674); CDP-diacylglycerol--glycerol-3-phosphate 3-phosphatidyltransferase, mitochondrial (PGS1, Q32NB8); Phosphatidylglycerophosphatase and protein-tyrosine phosphatase 1 (PTPMT1, Q8WUK0); Cardiolipin synthase (CRLS1, Q9UJA2); Glycerol-3-phosphate acyltransferase

## Genes in the diagram
GPAM

## Metabolites
CDP-DG(16:0/14:0); CDP-DG(20:5(5Z,8Z,11Z,14Z,17Z)/20:5(5Z,8Z,11Z,14Z,17Z)); Coenzyme A; Cytidine monophosphate; Cytidine triphosphate; Dihydroxyacetone phosphate; Glycerol 3-phosphate; Hydrogen Ion; LysoPA(16:0/0:0); NAD; NADH; PA(16:0/14:0); PG(16:0/16:0); PGP(16:0/14:0); Phosphate; Pyrophosphate; Tetradecanoyl-CoA ; Water

## References
PMID 16678169, PMID 21173190, PMID 22409430, PMID 16460752, PMID 24549054, PMID 7772607, PMID 14702039, PMID 17974005